One subsystem of 1196160.3 (emmamglass/PATHGENN), a genome-scale metabolic model of Listeria monocytogenes serotype 4b str. 81-0592: 11 reactions and 15 genes.
The model file names no subsystems; reactions are grouped by the subsystem or pathway that their identifiers have in BiGG, VMH, KEGG or MetaCyc, so a group may be only a fragment of its pathway.
The model names genes by KEGG entries, such as cace:CACET_c32540. These are probably homologs, not this organism's own genes.

1. 4-imidazolone-5-propanoate amidohydrolase, EC 3.5.2.7
   4-Imidazolone-5-propanoate + H2O -> N-Formimino-L-glutamate  (cytosol)
   Genes: cace:CACET_c32540

2. Phosphoribosyladenosine Triphosphate:Pyrophosphate Phosphoribosyltransferase, EC 2.4.2.17
   ATP + PRPP -> PPi + H+ + Phosphoribosyl-ATP  (cytosol)
   Genes: lmf:LMOf2365_0597 or lmf:LMOf2365_0598

3. Phosphoribosyl-Atp Pyrophosphatase, EC 3.6.1.31
   Phosphoribosyl-ATP + H2O -> Phosphoribosyl-AMP + PPi + 2 H+  (cytosol)
   Genes: lmf:LMOf2365_0590

4. 1-(5-phospho-D-ribosyl)-AMP 1,6-hydrolase, EC 3.5.4.19
   H2O + Phosphoribosyl-AMP <-> phosphoribosylformiminoaicar-phosphate  (cytosol)
   Genes: lmf:LMOf2365_0591

5. 1-(5-Phosphoribosyl)-5-[(5-Phosphoribosylamino)Methylideneamino]Imidazole-4-Carboxamide Ketol-Isomerase, EC 5.3.1.16
   phosphoribosylformiminoaicar-phosphate <-> phosphoribulosylformimino-AICAR-phosphate  (cytosol)
   Genes: lmf:LMOf2365_0593 or cbae:COR50_10460

6. GLUTAMIDOTRANS-RXN, EC 2.4.2.-, 4.1.3.-, 4.3.2.10
   phosphoribulosylformimino-AICAR-phosphate + L-Glutamine -> D-erythro-imidazol-glycerol-phosphate + AICAR + L-Glutamate + H+  (cytosol)
   Genes: lmf:LMOf2365_0592 or lmf:LMOf2365_0594

7. 5-Amino-2-oxopentanoate:2-oxoglutarate aminotransferase, EC 2.6.1.9
   L-Glutamate + imidazole acetol-phosphate <-> 2-Oxoglutarate + L-histidinol-phosphate  (cytosol)
   Genes: srd:SD10_01250 or lmf:LMOf2365_1954

8. HISTIDPHOS-RXN, EC 3.1.3.15
   L-histidinol-phosphate + H2O -> Phosphate + L-Histidinol  (cytosol)
   Genes: roo:G5S37_31840 or lmf:LMOf2365_0599

9. Histidinol dehydrogenase, EC 1.1.1.23
   L-Histidinol + NAD <-> NADH + H+ + L-Histidinal  (cytosol)
   Genes: lmf:LMOf2365_0596

10. Histidinal dehydrogenase, EC 1.1.1.23
   L-Histidinal + H2O + NAD <-> L-Histidine + NADH + 2 H+  (cytosol)
   Genes: lmf:LMOf2365_0596

11. D-erythro-1-(Imidazol-4-yl)glycerol 3-phosphate hydro-lyase, EC 4.2.1.19
   D-erythro-imidazol-glycerol-phosphate -> imidazole acetol-phosphate + H2O  (cytosol)
   Genes: lmf:LMOf2365_0595

Genes: lmf:LMOf2365_0596, lmf:LMOf2365_0590, lmf:LMOf2365_0592, lmf:LMOf2365_0594, lmf:LMOf2365_0593, cbae:COR50_10460, roo:G5S37_31840, lmf:LMOf2365_0599, cace:CACET_c32540, lmf:LMOf2365_0591, lmf:LMOf2365_0597, lmf:LMOf2365_0598, lmf:LMOf2365_0595, srd:SD10_01250, lmf:LMOf2365_1954

Subsystem: Histidine metabolism